A KEGG organism pathway
Organism: Bacillus siamensis (Prokaryotes > Bacteria > Bacilli > Bacillus) (part 5 of 8)
Derived from the reference map by orthology, which does not show that the pathway is active here.

Reaction sequence 67
(3) 3-(4-Hydroxyphenyl)pyruvate <=> L-Tyrosine. L-Tyrosine + 2-Oxoglutarate <=> 3-(4-Hydroxyphenyl)pyruvate + L-Glutamate (R00734, EC 2.6.1.1, 2.6.1.9). Catalysed by aspartate aminotransferase: CWD84_10700; histidinol-phosphate aminotransferase: CWD84_10570; aspartate aminotransferase: CWD84_16860.

Reaction sequence 68 (genes listed for only part of it)
(1) L-Glutamate <=> 4-Aminobutanoate. Reaction R00261. No gene is listed for this step.
(2) 4-Aminobutanoate <=> Succinate semialdehyde. 4-Aminobutanoate + 2-Oxoglutarate <=> Succinate semialdehyde + L-Glutamate (R01648, EC 2.6.1.19). Catalysed by 4-aminobutyrate aminotransferase / (S)-3-amino-2-methylpropionate transaminase / 5-aminovalerate transaminase: CWD84_19950.
(3) Succinate semialdehyde <=> Succinate. Succinate semialdehyde + NAD+ + H2O <=> Succinate + NADH + H+ (R00713, EC 1.2.1.16). Catalysed by succinate-semialdehyde dehydrogenase / glutarate-semialdehyde dehydrogenase: gabD (CWD84_19945). Alternatively: Succinate semialdehyde + NADP+ + H2O <=> Succinate + NADPH + H+ (R00714, EC 1.2.1.16, 1.2.1.79). Catalysed by succinate-semialdehyde dehydrogenase / glutarate-semialdehyde dehydrogenase: gabD.

Reaction sequence 69 (genes listed for only part of it)
(1) Tetrahydrofolate <=> 5,10-Methylenetetrahydrofolate. 5,10-Methylenetetrahydrofolate + Glycine + H2O <=> Tetrahydrofolate + L-Serine (R00945, EC 2.1.2.1). Catalysed by glycine hydroxymethyltransferase: CWD84_02060.
(2) 5,10-Methylenetetrahydrofolate <=> 5,10-Methenyltetrahydrofolate. 5,10-Methylenetetrahydrofolate + NADP+ <=> 5,10-Methenyltetrahydrofolate + NADPH (R01220, EC 1.5.1.5). Catalysed by methylenetetrahydrofolate dehydrogenase (NADP+) / methenyltetrahydrofolate cyclohydrolase: CWD84_09625.
(3) 5,10-Methenyltetrahydrofolate <=> 10-Formyltetrahydrofolate. 5,10-Methenyltetrahydrofolate + H2O <=> 10-Formyltetrahydrofolate + H+ (R01655, EC 3.5.4.9). Catalysed by methylenetetrahydrofolate dehydrogenase (NADP+) / methenyltetrahydrofolate cyclohydrolase: CWD84_09625.
(4) 10-Formyltetrahydrofolate <=> Tetrahydrofolate. Reaction R00943. No gene is listed for this step.

Reaction sequence 70 (genes listed for only part of it)
(1) Pyruvate <=> (R)-2-Methylmalate. Reaction R07399. No gene is listed for this step.
(2) (R)-2-Methylmalate <=> 2-Methylmaleate. (R)-2-Methylmalate <=> 2-Methylmaleate + H2O (R03896, EC 4.2.1.35). Catalysed by 3-isopropylmalate/(R)-2-methylmalate dehydratase large subunit: leuC; 3-isopropylmalate/(R)-2-methylmalate dehydratase small subunit: leuD.
(3) 2-Methylmaleate <=> D-erythro-3-Methylmalate. 2-Methylmaleate + H2O <=> D-erythro-3-Methylmalate (R03898, EC 4.2.1.35). Catalysed by 3-isopropylmalate/(R)-2-methylmalate dehydratase large subunit: leuC; 3-isopropylmalate/(R)-2-methylmalate dehydratase small subunit: leuD.
(4) D-erythro-3-Methylmalate <=> 2-Oxobutanoate. 2-Oxobutanoate + CO2 + NADH + H+ <=> D-erythro-3-Methylmalate + NAD+ (R00994, EC 1.1.1.85). Catalysed by 3-isopropylmalate dehydrogenase: leuB.

Reaction sequence 71
(1) Nitrate <=> Nitrite. Nitrite + Acceptor + H2O <=> Nitrate + Reduced acceptor (R00798, EC 1.7.99.-). Catalysed by nitrate reductase / nitrite oxidoreductase, alpha subunit: CWD84_01870; nitrate reductase / nitrite oxidoreductase, beta subunit: narH (CWD84_01875); nitrate reductase gamma subunit: narI (CWD84_01885).
(2) Nitrite <=> Ammonia. Ammonia + 3 NAD+ + 2 H2O <=> Nitrite + 3 NADH + 3 H+ (R00787, EC 1.7.1.4). Catalysed by nitrite reductase [NAD(P)H] small subunit: nirD (CWD84_20240); nitrite reductase [NAD(P)H] large subunit: CWD84_20235. Alternatively: Ammonia + 3 NADP+ + 2 H2O <=> Nitrite + 3 NADPH + 3 H+ (R00789, EC 1.7.1.4). Catalysed by nitrite reductase [NAD(P)H] small subunit: nirD; nitrite reductase [NAD(P)H] large subunit: CWD84_20235.

Reaction sequence 72 (genes listed for only part of it)
(1) D-Glucose 1-phosphate <=> CDP-glucose. CTP + D-Glucose 1-phosphate <=> Diphosphate + CDP-glucose (R00956, EC 2.7.7.33). Catalysed by glucose-1-phosphate cytidylyltransferase: CWD84_18315.
(2) CDP-glucose <=> CDP-4-dehydro-6-deoxy-D-glucose. CDP-glucose <=> CDP-4-dehydro-6-deoxy-D-glucose + H2O (R02426, EC 4.2.1.45). Catalysed by CDP-glucose 4,6-dehydratase: CWD84_18310.
(3) CDP-4-dehydro-6-deoxy-D-glucose <=> CDP-4-dehydro-3,6-dideoxy-D-glucose. Reaction R03391 or R03392. No gene is listed for this step.
(4) CDP-4-dehydro-3,6-dideoxy-D-glucose <=> CDP-abequose. Reaction R08711. No gene is listed for this step.

Further reactions
Propenoyl-CoA <=> Propanoyl-CoA. Propanoyl-CoA + NADP+ <=> Propenoyl-CoA + NADPH + H+ (R00919, EC 1.3.1.-). Catalysed by acrylyl-CoA reductase (NADPH): CWD84_18925.
Propanoyl-CoA <=> (S)-Methylmalonyl-CoA. ATP + Propanoyl-CoA + HCO3- <=> ADP + Orthophosphate + (S)-Methylmalonyl-CoA (R01859, EC 6.4.1.3). Catalysed by propionyl-CoA carboxylase beta subunit: CWD84_09840.
(S)-Methylmalonyl-CoA <=> (R)-Methylmalonyl-CoA. (R)-Methylmalonyl-CoA <=> (S)-Methylmalonyl-CoA (R02765, EC 5.1.99.1). Catalysed by methylmalonyl-CoA/ethylmalonyl-CoA epimerase: mce (CWD84_09835).
Catechol <=> 2-Hydroxymuconate semialdehyde. Catechol + Oxygen <=> 2-Hydroxymuconate semialdehyde (R00816, EC 1.13.11.2). Catalysed by catechol 2,3-dioxygenase: CWD84_17865.
2-Hydroxymuconate <=> gamma-Oxalocrotonate (R03966, EC 5.3.2.6). Catalysed by 4-oxalocrotonate tautomerase: CWD84_01795.
4-Methylcatechol <=> 2-Hydroxy-5-methyl-cis,cis-muconic semialdehyde. 4-Methylcatechol + Oxygen <=> 2-Hydroxy-5-methyl-cis,cis-muconic semialdehyde (R05295, EC 1.13.11.2). Catalysed by catechol 2,3-dioxygenase: CWD84_17865.
2-Hydroxy-5-methyl-cis,cis-muconate <=> 2-Oxo-5-methyl-cis-muconate (R05389, EC 5.3.2.6). Catalysed by 4-oxalocrotonate tautomerase: CWD84_01795.
3-Oxo-OPC8-CoA <=> OPC6-CoA. OPC6-CoA + Acetyl-CoA <=> CoA + 3-Oxo-OPC8-CoA (R07891, EC 2.3.1.16). Catalysed by acetyl-CoA acyltransferase: CWD84_04145.
3-Oxo-OPC6-CoA <=> OPC4-CoA. OPC4-CoA + Acetyl-CoA <=> CoA + 3-Oxo-OPC6-CoA (R07895, EC 2.3.1.16). Catalysed by acetyl-CoA acyltransferase: CWD84_04145.
3-Oxo-OPC4-CoA <=> (+)-7-Isojasmonic acid CoA. (+)-7-Isojasmonic acid CoA + Acetyl-CoA <=> CoA + 3-Oxo-OPC4-CoA (R07899, EC 2.3.1.16). Catalysed by acetyl-CoA acyltransferase: CWD84_04145.
Pyruvate <=> Oxaloacetate. ATP + Pyruvate + HCO3- <=> ADP + Orthophosphate + Oxaloacetate (R00344, EC 6.4.1.1). Catalysed by pyruvate carboxylase: pyc (CWD84_13875).
(2S)-Ethylmalonyl-CoA <=> (2R)-Ethylmalonyl-CoA (R09979, EC 5.1.99.1). Catalysed by methylmalonyl-CoA/ethylmalonyl-CoA epimerase: mce.
2-Oxoglutarate <=> L-Glutamate. L-Glutamate + NADP+ + H2O <=> 2-Oxoglutarate + Ammonia + NADPH + H+ (R00248, EC 1.4.1.13). Catalysed by glutamate synthase (NADPH) large chain: CWD84_11680; glutamate synthase (NADPH) small chain: CWD84_11685.
D-Erythrose 4-phosphate + Glycerone phosphate <=> Sedoheptulose 1,7-bisphosphate. Sedoheptulose 1,7-bisphosphate <=> Glycerone phosphate + D-Erythrose 4-phosphate (R01829, EC 4.1.2.13). Catalysed by fructose-bisphosphate aldolase, class II: fba.
Geranylgeranyl diphosphate <=> Prephytoene diphosphate. 2 Geranylgeranyl diphosphate <=> Diphosphate + Prephytoene diphosphate (R02065, EC 2.5.1.32). Catalysed by 15-cis-phytoene synthase: CWD84_16260.
Prephytoene diphosphate <=> 15-cis-Phytoene. Prephytoene diphosphate <=> Diphosphate + 15-cis-Phytoene (R04218, EC 2.5.1.32). Catalysed by 15-cis-phytoene synthase: CWD84_16260.
trans-Anhydromevalonate 5-phosphate <=> Isopentenyl phosphate. trans-Anhydromevalonate 5-phosphate <=> Isopentenyl phosphate + CO2 (R12895, EC 4.1.1.126). Catalysed by flavin prenyltransferase: CWD84_20125.
5-Aminopentanoate <=> 5-Oxopentanoate. 5-Aminopentanoate + 2-Oxoglutarate <=> 5-Oxopentanoate + L-Glutamate (R02274, EC 2.6.1.48). Catalysed by 4-aminobutyrate aminotransferase / (S)-3-amino-2-methylpropionate transaminase / 5-aminovalerate transaminase: CWD84_19950.
5-Oxopentanoate <=> Glutarate. 5-Oxopentanoate + NAD+ + H2O <=> Glutarate + NADH + H+ (R02401, EC 1.2.1.20). Catalysed by succinate-semialdehyde dehydrogenase / glutarate-semialdehyde dehydrogenase: gabD.
L-Lysine <=> D-Lysine (R00460, EC 5.1.1.10). Catalysed by amino-acid racemase: CWD84_04455.
L-2-Aminoadipate <=> 2-Oxoadipate. L-2-Aminoadipate + 2-Oxoglutarate <=> 2-Oxoadipate + L-Glutamate (R01939, EC 2.6.1.39). Catalysed by 2-aminoadipate transaminase: CWD84_03370.
Hydroxypyruvate <=> D-Glycerate. D-Glycerate + NAD+ <=> Hydroxypyruvate + NADH + H+ (R01388, EC 1.1.1.81). Catalysed by glyoxylate/hydroxypyruvate/2-ketogluconate reductase: CWD84_03105.
D-Glycerate <=> 2-Phospho-D-glycerate. D-Glycerate + ATP <=> 2-Phospho-D-glycerate + ADP (R08572, EC 2.7.1.165). Catalysed by glycerate 2-kinase: CWD84_21885.
Glycolate + Oxygen <=> Glyoxylate + Hydrogen peroxide (R00475, EC 1.1.3.15). Catalysed by glycolate dehydrogenase FAD-linked subunit: glcD (CWD84_06570); glycolate dehydrogenase iron-sulfur subunit: CWD84_06565.
Glyoxylate + L-Glutamate <=> 2-Oxoglutarate + Glycine. Glycine + 2-Oxoglutarate <=> Glyoxylate + L-Glutamate (R00372, EC 2.6.1.-). Catalysed by 2-aminoadipate transaminase: CWD84_03370.
Glyoxylate <=> Glycine. L-Alanine + Glyoxylate <=> Pyruvate + Glycine (R00369, EC 2.6.1.-). Catalysed by 2-aminoadipate transaminase: CWD84_03370.
Hydroxypyruvate <=> D-Glycerate. D-Glycerate + NADP+ <=> Hydroxypyruvate + NADPH + H+ (R01392, EC 1.1.1.79, 1.1.1.81). Catalysed by glyoxylate/hydroxypyruvate/2-ketogluconate reductase: CWD84_03105.
Uridine <=> alpha-D-Ribose 1-phosphate. Uridine + Orthophosphate <=> Uracil + alpha-D-Ribose 1-phosphate (R01876, EC 2.4.2.2). Catalysed by pyrimidine-nucleoside phosphorylase: deoA (CWD84_00930).
4-Hydroxy-3-polyprenylbenzoate <=> 2-Polyprenylphenol. 2-Polyprenylphenol + CO2 <=> 4-Hydroxy-3-polyprenylbenzoate (R04985, EC 4.1.1.98). Catalysed by flavin prenyltransferase: CWD84_20125.
2-Methoxy-6-all-trans-polyprenyl-1,4-benzoquinol <=> 5-Methoxy-2-methyl-3-(all-trans-polyprenyl)benzene-1,4-diol. S-Adenosyl-L-methionine + 2-Methoxy-6-all-trans-polyprenyl-1,4-benzoquinol <=> S-Adenosyl-L-homocysteine + 5-Methoxy-2-methyl-3-(all-trans-polyprenyl)benzene-1,4-diol (R09737, EC 2.1.1.201). Catalysed by demethylmenaquinone methyltransferase / 2-methoxy-6-polyprenyl-1,4-benzoquinol methylase: CWD84_10505.
UDP-glucose <=> UDP-glucuronate. UDP-glucose + H2O + 2 NAD+ <=> UDP-glucuronate + 2 NADH + 2 H+ (R00286, EC 1.1.1.22). Catalysed by UDPglucose 6-dehydrogenase: CWD84_02375, CWD84_02690.
Xylitol <=> D-Xylulose. Xylitol + NAD+ <=> D-Xylulose + NADH + H+ (R01896, EC 1.1.1.14). Catalysed by L-iditol 2-dehydrogenase: CWD84_18795.
D-Xylulose <=> D-Xylulose 5-phosphate. ATP + D-Xylulose <=> ADP + D-Xylulose 5-phosphate (R01639, EC 2.7.1.17). Catalysed by xylulokinase: xylB (CWD84_12240).
Cob(II)yrinate a,c diamide <=> Adenosyl cobyrinate a,c diamide. 2 ATP + 2 Cob(II)yrinate a,c diamide + [Reduced NADPH---hemoprotein reductase] <=> 2 Triphosphate + 2 Adenosyl cobyrinate a,c diamide + [Oxidized NADPH---hemoprotein reductase] (R12184, EC 2.5.1.17). Catalysed by cob(I)alamin adenosyltransferase: CWD84_03975.
(3S)-3-Hydroxyadipyl-CoA <=> 3-Oxoadipyl-CoA. (3S)-3-Hydroxyadipyl-CoA + NAD+ <=> 3-Oxoadipyl-CoA + NADH + H+ (R06941, EC 1.1.1.157). Catalysed by 3-hydroxybutyryl-CoA dehydrogenase: CWD84_09730.
3-Oxoadipyl-CoA <=> Succinyl-CoA. Succinyl-CoA + Acetyl-CoA <=> CoA + 3-Oxoadipyl-CoA (R00829, EC 2.3.1.16). Catalysed by acetyl-CoA acyltransferase: CWD84_04145.
D-Fructose 6-phosphate <=> D-Mannose 6-phosphate. D-Mannose 6-phosphate <=> D-Fructose 6-phosphate (R00772, EC 5.3.1.8). Catalysed by mannose-6-phosphate isomerase: manA (CWD84_02600).
Oxaloacetate <=> L-Aspartate. L-Aspartate + 2-Oxoglutarate <=> Oxaloacetate + L-Glutamate (R00355, EC 2.6.1.1). Catalysed by aspartate aminotransferase: CWD84_10700; aspartate aminotransferase: CWD84_16860.
N-Acetyl-L-citrulline <=> L-Citrulline. N-Acetyl-L-citrulline + H2O <=> Acetate + L-Citrulline (R09107, EC 3.5.1.16). Catalysed by acetylornithine deacetylase: CWD84_11240.
Anthraniloyl-CoA <=> 2-Methylquinolin-4-ol. Anthraniloyl-CoA + 2 Malonyl-CoA <=> 2-Methylquinolin-4-ol + 3 CO2 + 3 CoA (R12049, EC 2.3.1.-). Catalysed by acyl carrier protein: CWD84_09920, acpP (CWD84_13350).
Indoleglycerol phosphate <=> Indole. Indoleglycerol phosphate <=> Indole + D-Glyceraldehyde 3-phosphate (R02340, EC 4.2.1.20). Catalysed by tryptophan synthase alpha chain: CWD84_10565; tryptophan synthase beta chain: trpB.
Acetate <=> Acetyl-CoA. ATP + Acetate + CoA <=> AMP + Diphosphate + Acetyl-CoA (R00235, EC 6.2.1.1). Catalysed by acetyl-CoA synthetase: CWD84_06050, CWD84_06205.
5,10-Methylenetetrahydrofolate <=> 5-Methyltetrahydrofolate. 5-Methyltetrahydrofolate + NAD+ <=> 5,10-Methylenetetrahydrofolate + NADH + H+ (R07168, EC 1.5.1.54). Catalysed by methionine synthase / methylenetetrahydrofolate reductase (NADH): CWD84_16220.
2-Oxo-3-hydroxy-4-phosphobutanoate <=> O-Phospho-4-hydroxy-L-threonine. O-Phospho-4-hydroxy-L-threonine + 2-Oxoglutarate <=> 2-Oxo-3-hydroxy-4-phosphobutanoate + L-Glutamate (R05085, EC 2.6.1.52). Catalysed by phosphoserine aminotransferase: CWD84_16610.
L-4-Hydroxyphenylglycine + L-Arginine + L-Serine <=> Nocardicin G. 5 ATP + 3 L-4-Hydroxyphenylglycine + L-Arginine + L-Serine + H2O <=> 5 AMP + 5 Diphosphate + Nocardicin G + L-4-Hydroxyphenylglycyl-L-arginine (R10880). Catalysed by MbtH protein: CWD84_04850.
Thiamin monophosphate <=> Thiamine. Thiamin monophosphate + H2O <=> Thiamine + Orthophosphate (R02135, EC 3.1.3.1, 3.1.3.100). Catalysed by alkaline phosphatase: CWD84_16935; ribosome biogenesis GTPase / thiamine phosphate phosphatase: rsgA (CWD84_13420).
Thiamine <=> Thiamin diphosphate. ATP + Thiamine <=> AMP + Thiamin diphosphate (R00619, EC 2.7.6.2). Catalysed by thiamine pyrophosphokinase: CWD84_13410.
2-trans,6-trans-Farnesal <=> Farnesoic acid. 2-trans,6-trans-Farnesal + NAD+ + H2O <=> Farnesoic acid + NADH + H+ (R08146, EC 1.2.1.3). Catalysed by aldehyde dehydrogenase (NAD+): CWD84_00750, CWD84_06145, CWD84_11465.
L-Threonine <=> 2-Oxobutanoate. L-Threonine <=> 2-Oxobutanoate + Ammonia (R00996, EC 4.3.1.19). Catalysed by threonine dehydratase: CWD84_11015.
Pimelate <=> Pimeloyl-CoA. ATP + Pimelate + CoA <=> AMP + Diphosphate + Pimeloyl-CoA (R03209, EC 6.2.1.14). Catalysed by 6-carboxyhexanoate--CoA ligase: CWD84_11850.
7,8-Dihydroneopterin 3'-triphosphate <=> 6-Pyruvoyltetrahydropterin. 7,8-Dihydroneopterin 3'-triphosphate <=> 6-Pyruvoyltetrahydropterin + Triphosphate (R04286, EC 4.2.3.12). Catalysed by 6-pyruvoyltetrahydropterin/6-carboxytetrahydropterin synthase: queD.
Ammonia <=> L-Glutamine. ATP + L-Glutamate + Ammonia <=> ADP + Orthophosphate + L-Glutamine (R00253, EC 6.3.1.2). Catalysed by glutamine synthetase: glnA (CWD84_12535).
(2R)-3-Sulfolactate <=> 3-Sulfopyruvate. (2R)-3-Sulfolactate + NAD+ <=> 3-Sulfopyruvate + NADH + H+ (R07136, EC 1.1.1.37). Catalysed by malate dehydrogenase: mdh.
L-Arginine <=> L-Ornithine + Urea. L-Arginine + H2O <=> L-Ornithine + Urea (R00551, EC 3.5.3.1). Catalysed by arginase: rocF (CWD84_00600).
3-Oxopropanoate <=> Acetyl-CoA. 3-Oxopropanoate + CoA + NAD+ <=> Acetyl-CoA + CO2 + NADH + H+ (R00705, EC 1.2.1.18, 1.2.1.27). Catalysed by malonate-semialdehyde dehydrogenase (acetylating) / methylmalonate-semialdehyde dehydrogenase: mmsA (CWD84_00805).
3-Oxopropanoate <=> Acetyl-CoA. 3-Oxopropanoate + CoA + NADP+ <=> Acetyl-CoA + CO2 + NADPH + H+ (R00706, EC 1.2.1.18). Catalysed by malonate-semialdehyde dehydrogenase (acetylating) / methylmalonate-semialdehyde dehydrogenase: mmsA.
O-Phospho-L-homoserine <=> L-Threonine. O-Phospho-L-homoserine + H2O <=> L-Threonine + Orthophosphate (R01466, EC 4.2.3.1). Catalysed by threonine synthase: CWD84_04565.
Reduced FMN <=> FMN. Reduced FMN + NAD+ <=> FMN + NADH + H+ (R05705, EC 1.5.1.39). Catalysed by FMN reductase [NAD(P)H]: CWD84_19970.
L-Ribulose 5-phosphate <=> D-Xylulose 5-phosphate (R05850, EC 5.1.3.4). Catalysed by L-ribulose-5-phosphate 4-epimerase: araD (CWD84_06525).
Long-chain acyl-[acyl-carrier protein] <=> Pimeloyl-[acyl-carrier protein]. Long-chain acyl-[acyl-carrier protein] + 2 Reduced flavodoxin + 3 Oxygen <=> Pimeloyl-[acyl-carrier protein] + n-Alkanal + 2 Oxidized flavodoxin + 3 H2O (R10123, EC 1.14.14.46). Catalysed by pimeloyl-[acyl-carrier protein] synthase: CWD84_11875.
Acetoacetate <=> (R)-3-Hydroxybutanoate. (R)-3-Hydroxybutanoate + NAD+ <=> Acetoacetate + NADH + H+ (R01361, EC 1.1.1.30). Catalysed by 3-hydroxybutyrate dehydrogenase: CWD84_11895.
L-Serine <=> Pyruvate. L-Serine <=> Pyruvate + Ammonia (R00220, EC 4.3.1.17, 4.3.1.19). Catalysed by L-serine dehydratase: sdaAA (CWD84_13380), sdaAB (CWD84_13385); threonine dehydratase: CWD84_11015.
3-Aminopropanal <=> beta-Alanine. 3-Aminopropanal + NAD+ + H2O <=> beta-Alanine + NADH + H+ (R00904, EC 1.2.1.3). Catalysed by aldehyde dehydrogenase (NAD+): CWD84_00750, CWD84_06145, CWD84_11465.
8-Amino-7-(carboxyamino)nonanoate <=> Dethiobiotin. 8-Amino-7-(carboxyamino)nonanoate + ATP <=> Dethiobiotin + ADP + Orthophosphate (R12934, EC 6.3.3.3). Catalysed by dethiobiotin synthetase: CWD84_11865.
Decaprenol phosphate + UDP-N-acetyl-D-glucosamine <=> GlcNAc-pyrophosphoryldecaprenol. UDP-N-acetyl-D-glucosamine + Decaprenol phosphate <=> UMP + GlcNAc-pyrophosphoryldecaprenol (R12075, EC 2.7.8.35). Catalysed by UDP-GlcNAc:undecaprenyl-phosphate/decaprenyl-phosphate GlcNAc-1-phosphate transferase: CWD84_02715.
1D-myo-Inositol 3-phosphate <=> myo-Inositol. 1D-myo-Inositol 3-phosphate + H2O <=> myo-Inositol + Orthophosphate (R01187, EC 3.1.3.25). Catalysed by myo-inositol-1(or 4)-monophosphatase: CWD84_13970, CWD84_20960.
N4-Acetylaminobutanal <=> 4-Acetamidobutanoate. N4-Acetylaminobutanal + NAD+ + H2O <=> 4-Acetamidobutanoate + NADH + H+ (R05050, EC 1.2.1.3). Catalysed by aldehyde dehydrogenase (NAD+): CWD84_00750, CWD84_06145, CWD84_11465.
1-Acyl-sn-glycerol 3-phosphate <=> Phosphatidate. Phosphatidate + CoA <=> 1-Acyl-sn-glycerol 3-phosphate + Acyl-CoA (R02241, EC 2.3.1.51). Catalysed by 1-acyl-sn-glycerol-3-phosphate acyltransferase: CWD84_11000, CWD84_16875.
[Lipoyl-carrier protein E2]-N6-octanoyl-L-lysine <=> Enzyme N6-(dihydrolipoyl)lysine. [Lipoyl-carrier protein E2]-N6-octanoyl-L-lysine + [Fe-S] cluster scaffold protein carrying a [4Fe-4S]2+ cluster + 2 S-Adenosyl-L-methionine + 2 Reduced [2Fe-2S] ferredoxin + 8 H+ <=> Enzyme N6-(dihydrolipoyl)lysine + [Fe-S] cluster scaffold protein + 2 Hydrogen sulfide + 4 Fe2+ + 2 L-Methionine + 2 5'-Deoxyadenosine + 2 Oxidized [2Fe-2S] ferredoxin (R12423, EC 2.8.1.8). Catalysed by lipoyl synthase: lipA.
2,5-Dioxopentanoate <=> 2-Oxoglutarate. 2,5-Dioxopentanoate + NADP+ + H2O <=> 2-Oxoglutarate + NADPH + H+ (R00264, EC 1.2.1.3). Catalysed by aldehyde dehydrogenase (NAD+): CWD84_00750, CWD84_06145, CWD84_11465.
dTDP-4-amino-4,6-dideoxy-D-galactose <=> dTDP-4-acetamido-4,6-dideoxy-alpha-D-galactose. Acetyl-CoA + dTDP-4-amino-4,6-dideoxy-D-galactose <=> CoA + dTDP-4-acetamido-4,6-dideoxy-alpha-D-galactose (R10142, EC 2.3.1.210). Catalysed by dTDP-4-amino-4,6-dideoxy-D-galactose acyltransferase: CWD84_01590.
L-Ornithine <=> D-Ornithine (R00672, EC 5.1.1.10). Catalysed by amino-acid racemase: CWD84_04455.
L-Arogenate <=> L-Phenylalanine. L-Arogenate <=> L-Phenylalanine + H2O + CO2 (R00691, EC 4.2.1.51). Catalysed by prephenate dehydratase: CWD84_07000.
L-Glutamate 5-semialdehyde <=> L-Glutamate. L-Glutamate 5-semialdehyde + NADP+ + H2O <=> L-Glutamate + NADPH + H+ (R13148, EC 1.2.1.88). Catalysed by 1-pyrroline-5-carboxylate dehydrogenase: pruA (CWD84_01635), pruA (CWD84_20265).
Nitrate <=> Nitrite. Nitrate + Hydroquinone <=> Nitrite + Quinone + H2O (R09497, EC 1.7.5.1). Catalysed by nitrate reductase / nitrite oxidoreductase, alpha subunit: CWD84_01870; nitrate reductase / nitrite oxidoreductase, beta subunit: narH; nitrate reductase gamma subunit: narI.
D-Glucose 1-phosphate <=> D-Glucose 6-phosphate (R08639, EC 5.4.2.2). Catalysed by phosphoglucomutase: CWD84_16985.
UDP-N-acetyl-alpha-D-glucosamine <=> UDP-N-acetyl-D-mannosamine (R00420, EC 5.1.3.14). Catalysed by UDP-N-acetylglucosamine 2-epimerase (non-hydrolysing): CWD84_02650.
Hexadecanoic acid <=> Palmitoyl-CoA. ATP + Hexadecanoic acid + CoA <=> AMP + Palmitoyl-CoA + Diphosphate (R01280, EC 6.2.1.3). Catalysed by long-chain-fatty-acid---CoA ligase: CWD84_06635, CWD84_16500.
D-Ribose 5-phosphate <=> 5-Phospho-alpha-D-ribose 1-diphosphate. ATP + D-Ribose 5-phosphate <=> AMP + 5-Phospho-alpha-D-ribose 1-diphosphate (R01049, EC 2.7.6.1). Catalysed by ribose-phosphate pyrophosphokinase: CWD84_21660.
D-Ribose 5-phosphate + D-Glyceraldehyde 3-phosphate + L-Glutamine <=> Pyridoxal phosphate. D-Ribose 5-phosphate + D-Glyceraldehyde 3-phosphate + L-Glutamine <=> Pyridoxal phosphate + L-Glutamate + 3 H2O + Orthophosphate (R10089, EC 4.3.3.6). Catalysed by pyridoxal 5'-phosphate synthase pdxS subunit: CWD84_21900; pyridoxal 5'-phosphate synthase pdxT subunit: pdxT (CWD84_21895).
2-Oxoadipate <=> Glutaryl-CoA. 2-Oxoadipate + CoA + NAD+ <=> Glutaryl-CoA + CO2 + NADH + H+ (R01933, EC 1.2.1.-). Catalysed by dihydrolipoyl dehydrogenase: lpdA; 2-oxoglutarate dehydrogenase E2 component (dihydrolipoamide succinyltransferase): CWD84_11435.
Cadaverine <=> N-Hydroxycadaverine. Cadaverine + FADH2 + Oxygen <=> N-Hydroxycadaverine + FAD + H2O (R13598, EC 1.14.13.-). Catalysed by putrescine/cadaverine/1,3-diaminopropane N-hydroxylase: CWD84_16725.
Malonyl-[acyl-carrier protein] + Hexadecanoyl-[acp] <=> 3-Oxostearoyl-[acp]. Hexadecanoyl-[acp] + Malonyl-[acyl-carrier protein] <=> 3-Oxostearoyl-[acp] + Acyl-carrier protein + CO2 (R07762, EC 2.3.1.179). Catalysed by 3-oxoacyl-[acyl-carrier-protein] synthase II: fabF.
3-Oxostearoyl-[acp] <=> (3R)-3-Hydroxyoctadecanoyl-[acyl-carrier protein]. 3-Oxostearoyl-[acp] + NADPH + H+ <=> (3R)-3-Hydroxyoctadecanoyl-[acyl-carrier protein] + NADP+ (R07763, EC 1.1.1.100). Catalysed by 3-oxoacyl-[acyl-carrier protein] reductase: CWD84_03650, fabG, CWD84_09930, CWD84_13355.
(3R)-3-Hydroxyoctadecanoyl-[acyl-carrier protein] <=> (2E)-Octadecenoyl-[acp]. (3R)-3-Hydroxyoctadecanoyl-[acyl-carrier protein] <=> (2E)-Octadecenoyl-[acp] + H2O (R07764, EC 2.3.1.-, 4.2.1.-). Catalysed by 3-hydroxyacyl-[acyl-carrier-protein] dehydratase: fabZ, CWD84_19895.
(2E)-Octadecenoyl-[acp] <=> Octadecanoyl-[acyl-carrier protein]. (2E)-Octadecenoyl-[acp] + NADH + H+ <=> Octadecanoyl-[acyl-carrier protein] + NAD+ (R07765, EC 1.3.1.9). Catalysed by enoyl-[acyl-carrier protein] reductase I: CWD84_15875.
Octanoic acid <=> [Lipoyl-carrier protein E2]-N6-octanoyl-L-lysine. ATP + Octanoic acid + Lipoyl-carrier protein E2 <=> [Lipoyl-carrier protein E2]-N6-octanoyl-L-lysine + AMP + Diphosphate (R12429, EC 6.3.1.20). Catalysed by lipoate---protein ligase: CWD84_16510.
Retinol <=> Retinal. Retinol + NAD+ <=> Retinal + NADH + H+ (R02124, EC 1.1.1.1). Catalysed by S-(hydroxymethyl)glutathione dehydrogenase / alcohol dehydrogenase: CWD84_19115, CWD84_20225; alcohol dehydrogenase, propanol-preferring: CWD84_12210.
CoA <=> Acyl-carrier protein. CoA + Apo-[acyl-carrier protein] <=> Adenosine 3',5'-bisphosphate + Acyl-carrier protein (R01625, EC 2.7.8.7, 2.7.8.-). Catalysed by holo-[acyl-carrier protein] synthase: CWD84_19545; 4'-phosphopantetheinyl transferase: CWD84_20155.
Butanoyl-CoA <=> Acetoacetyl-CoA. Butanoyl-CoA + Acetoacetate <=> Butanoic acid + Acetoacetyl-CoA (R01365, EC 2.8.3.9). Catalysed by acetate CoA/acetoacetate CoA-transferase alpha subunit: CWD84_11230; acetate CoA/acetoacetate CoA-transferase beta subunit: CWD84_11235.
Acetoacetyl-CoA <=> Acetoacetate. Succinyl-CoA + Acetoacetate <=> Succinate + Acetoacetyl-CoA (R00410, EC 2.8.3.5). Catalysed by 3-oxoacid CoA-transferase subunit A: CWD84_11885; 3-oxoacid CoA-transferase subunit B: CWD84_11890.
Acetoacetyl-CoA <=> Acetoacetate. Acetoacetyl-CoA + Acetate <=> Acetoacetate + Acetyl-CoA (R01359, EC 2.8.3.8). Catalysed by acetate CoA/acetoacetate CoA-transferase alpha subunit: CWD84_11230; acetate CoA/acetoacetate CoA-transferase beta subunit: CWD84_11235.
Acetoacetyl-CoA <=> (S)-3-Hydroxybutanoyl-CoA. (S)-3-Hydroxybutanoyl-CoA + NADP+ <=> Acetoacetyl-CoA + NADPH + H+ (R01976, EC 1.1.1.157). Catalysed by 3-hydroxybutyryl-CoA dehydrogenase: CWD84_09730.
3-Oxopropanoate <=> beta-Alanine. beta-Alanine + 2-Oxoglutarate <=> 3-Oxopropanoate + L-Glutamate (R00908, EC 2.6.1.19). Catalysed by 4-aminobutyrate aminotransferase / (S)-3-amino-2-methylpropionate transaminase / 5-aminovalerate transaminase: CWD84_19950.
Propanoyl-CoA <=> Propanoyl phosphate. Propanoyl-CoA + Orthophosphate <=> Propanoyl phosphate + CoA (R00921, EC 2.3.1.8). Catalysed by phosphate acetyltransferase: pta.
Propanoyl-CoA <=> 2-Methylacetoacetyl-CoA. Propanoyl-CoA + Acetyl-CoA <=> CoA + 2-Methylacetoacetyl-CoA (R00927, EC 2.3.1.16). Catalysed by acetyl-CoA acyltransferase: CWD84_04145.
Propanoyl-CoA <=> Enzyme N6-(S-propyldihydrolipoyl)lysine. Propanoyl-CoA + Enzyme N6-(dihydrolipoyl)lysine <=> CoA + Enzyme N6-(S-propyldihydrolipoyl)lysine (R10998, EC 2.3.1.168). Catalysed by 2-oxoisovalerate dehydrogenase E2 component (dihydrolipoyl transacylase): CWD84_09795.
Fumarate <=> L-Aspartate. L-Aspartate <=> Fumarate + Ammonia (R00490, EC 4.3.1.1). Catalysed by aspartate ammonia-lyase: aspA (CWD84_10105).
L-Glutamate <=> L-Glutamine. L-Glutamine + H2O <=> L-Glutamate + Ammonia (R00256, EC 3.5.1.2, 6.3.5.5). Catalysed by glutaminase: glsA (CWD84_13890), glsA (CWD84_20595); carbamoyl-phosphate synthase large subunit: CWD84_13555, CWD84_16125; carbamoyl-phosphate synthase small subunit: CWD84_13560, CWD84_16130; phosphoribosylformylglycinamidine synthase subunit PurQ / glutaminase: CWD84_18585.
2-Oxoglutaramate <=> 2-Oxoglutarate. 2-Oxoglutaramate + H2O <=> 2-Oxoglutarate + Ammonia (R00269, EC 3.5.1.3). Catalysed by omega-amidase: CWD84_14575.
L-Glutamate <=> D-Glutamate (R00260, EC 5.1.1.3). Catalysed by glutamate racemase: CWD84_06715.
2-Oxoglutarate <=> L-Glutamate. 2 L-Glutamate + NADP+ <=> L-Glutamine + 2-Oxoglutarate + NADPH + H+ (R00114, EC 1.4.1.13). Catalysed by glutamate synthase (NADPH) large chain: CWD84_11680; glutamate synthase (NADPH) small chain: CWD84_11685.
L-Glutamate <=> (S)-1-Pyrroline-5-carboxylate. (S)-1-Pyrroline-5-carboxylate + NAD+ + 2 H2O <=> L-Glutamate + NADH + H+ (R00707, EC 1.2.1.88). Catalysed by 1-pyrroline-5-carboxylate dehydrogenase: pruA.
2-Oxoglutarate <=> L-Glutamate. L-Glutamate + NAD+ + H2O <=> 2-Oxoglutarate + Ammonia + NADH + H+ (R00243, EC 1.4.1.2). Catalysed by glutamate dehydrogenase: CWD84_01630, CWD84_10405.
Glyoxylate <=> Glycolate. Glycolate + NADP+ <=> Glyoxylate + NADPH + H+ (R00465, EC 1.1.1.79). Catalysed by glyoxylate/hydroxypyruvate/2-ketogluconate reductase: CWD84_03105.
(4R)-4-Hydroxy-2-oxoglutarate <=> L-erythro-4-Hydroxyglutamate. L-erythro-4-Hydroxyglutamate + 2-Oxoglutarate <=> (4R)-4-Hydroxy-2-oxoglutarate + L-Glutamate (R05052, EC 2.6.1.1). Catalysed by aspartate aminotransferase: CWD84_10700; aspartate aminotransferase: CWD84_16860.
L-erythro-4-Hydroxyglutamate <=> L-1-Pyrroline-3-hydroxy-5-carboxylate. L-1-Pyrroline-3-hydroxy-5-carboxylate + NAD+ + 2 H2O <=> L-erythro-4-Hydroxyglutamate + NADH + H+ (R04444, EC 1.2.1.88). Catalysed by 1-pyrroline-5-carboxylate dehydrogenase: pruA.

This pathway is Metabolic pathways - Bacillus siamensis.
KEGG pathway bsia01100
